EMBL GEMs Prevotella bivia DSM 20514: Pyruvate metabolism
Organism: Prevotella bivia DSM 20514
4 reactions and 6 genes.
The model file names no subsystems; reactions are grouped by the subsystem or pathway that their identifiers have in BiGG, VMH, KEGG or MetaCyc, so a group may be only a fragment of its pathway.

- Acetate + ATP ⇌ Acetyl phosphate + ADP in the cytosol. Acetate kinase (EC 2.7.2.15), encoded by purT [WP_004337579_1] or PREBIDRAFT_RS05180 [WP_004338171_1].
- Acetyl-CoA + Phosphate ⇌ Acetyl phosphate + CoA in the cytosol. Phosphotransacetylase (EC 2.3.1.8), encoded by PREBIDRAFT_RS03445 [WP_004335580_1] or pta [WP_004338170_1].
- Ethanol + NAD+ ⇌ Acetaldehyde + H+ + NADH in the cytosol. Alcohol dehydrogenase (ethanol) (EC 1.1.1.71), no gene assigned.
- CoA + H+ + Pyruvate + Flavodoxin (oxidized) - obsolete → Acetyl-CoA + CO2 + Flavodoxin (reduced) - obsolete in the cytosol. Pyruvate flavodoxin oxidoreductase (EC 1.2.7.-, 1.2.7.1), encoded by PREBIDRAFT_RS06540 [WP_004337467_1] and PREBIDRAFT_RS02040 [WP_004339071_1].

Genes: purT, PREBIDRAFT_RS05180, PREBIDRAFT_RS06540, PREBIDRAFT_RS02040, PREBIDRAFT_RS03445, pta